A KEGG organism pathway
Organism: Tinamus guttatus (white-throated tinamou) (Eukaryotes > Animals > Birds > Palaeognathae)
Derived from the reference map by orthology, which does not show that the pathway is active here.
Only part of this genome's gene assignments is listed here. (part 11 of 12)

Further reactions:
  Arachidonate <=> 11,12-EET. Arachidonate + Oxygen + NADPH + H+ <=> 11,12-EET + NADP+ + H2O (R07050, EC 1.14.14.1). Catalysed by cytochrome P450 family 2 subfamily C: 104566795; cytochrome P450 family 2 subfamily J: 104571164, 104571376, 104575346, 104575680, 104575681.
  Arachidonate <=> 8,9-EET. Arachidonate + Oxygen + NADPH + H+ <=> 8,9-EET + NADP+ + H2O (R07051, EC 1.14.14.1). Catalysed by cytochrome P450 family 2 subfamily C: 104566795; cytochrome P450 family 2 subfamily J: 104571164, 104571376, 104575346, 104575680, 104575681.
  Arachidonate <=> 5,6-EET. Arachidonate + Oxygen + NADPH + H+ <=> 5,6-EET + NADP+ + H2O (R07052, EC 1.14.14.1). Catalysed by cytochrome P450 family 2 subfamily C: 104566795; cytochrome P450 family 2 subfamily J: 104571164, 104571376, 104575346, 104575680, 104575681.
  Prostaglandin D2 <=> Prostaglandin H2. Prostaglandin H2 <=> Prostaglandin D2 (R02266, EC 5.3.99.2). Catalysed by prostaglandin-H2 D-isomerase: 104573518; prostaglandin-H2 D-isomerase / glutathione transferase: HPGDS.
  Thromboxane A2 <=> Prostaglandin H2. Prostaglandin H2 <=> Thromboxane A2 (R02268, EC 5.3.99.5). Catalysed by thromboxane-A synthase: TBXAS1 (104571715).
  Nicotinamide-beta-riboside <=> Nicotinamide. Nicotinamide-beta-riboside + Orthophosphate <=> Nicotinamide + alpha-D-Ribose 1-phosphate (R02294, EC 2.4.2.1). Catalysed by purine-nucleoside phosphorylase: PNP.
  Nicotinamide-beta-riboside <=> Nicotinamide D-ribonucleotide. Nicotinamide D-ribonucleotide + H2O <=> Nicotinamide-beta-riboside + Orthophosphate (R02323, EC 3.1.3.5). Catalysed by 5'-nucleotidase: NT5C1B, NT5C, 104570703, NT5C2, NT5C1A, NT5M; 5'-nucleotidase: NT5E.
  Nicotinamide D-ribonucleotide <=> NAD+. NAD+ + H2O <=> AMP + Nicotinamide D-ribonucleotide (R00103, EC 3.6.1.22, 3.6.1.9). Catalysed by ectonucleotide pyrophosphatase/phosphodiesterase family member 1/3: ENPP3, ENPP1; NAD+ diphosphatase: NUDT12, NUDT13.
  Nicotinamide D-ribonucleotide <=> NAD+. ATP + Nicotinamide D-ribonucleotide <=> Diphosphate + NAD+ (R00137, EC 2.7.7.1, 2.7.7.18). Catalysed by nicotinamide mononucleotide adenylyltransferase: NMNAT2, NMNAT1, NMNAT3.
  Nicotinamide D-ribonucleotide <=> Nicotinamide. Nicotinamide D-ribonucleotide + Diphosphate <=> Nicotinamide + 5-Phospho-alpha-D-ribose 1-diphosphate (R01271, EC 2.4.2.12). Catalysed by nicotinamide phosphoribosyltransferase: NAMPT (104573033).
  Nicotinamide-beta-riboside <=> Nicotinamide D-ribonucleotide. ATP + Nicotinamide-beta-riboside <=> ADP + Nicotinamide D-ribonucleotide (R02324, EC 2.7.1.22). Catalysed by nicotinamide/nicotinate riboside kinase: 104567428, NMRK2, NMRK1.
  Bilirubin <=> Bilirubin beta-diglucuronide. 2 UDP-glucuronate + Bilirubin <=> 2 UDP + Bilirubin beta-diglucuronide (R02389, EC 2.4.1.17). Catalysed by glucuronosyltransferase: 104573235, 104575493.
  Bilirubin <=> Biliverdin. Bilirubin + NAD+ <=> Biliverdin + NADH + H+ (R02391, EC 1.3.1.24). Catalysed by biliverdin reductase: BLVRA (104576394); biliverdin reductase / flavin reductase: BLVRB (104572768).
  Bilirubin <=> Biliverdin. Bilirubin + NADP+ <=> Biliverdin + NADPH + H+ (R02393, EC 1.3.1.24). Catalysed by biliverdin reductase: BLVRA; biliverdin reductase / flavin reductase: BLVRB.
  Deoxycytidine <=> Deoxyuridine. Deoxycytidine + H2O <=> Deoxyuridine + Ammonia (R02485, EC 3.5.4.5). Catalysed by cytidine deaminase: CDA.
  Deoxyuridine <=> dUMP. ATP + Deoxyuridine <=> ADP + dUMP (R02099, EC 2.7.1.21). Catalysed by thymidine kinase: TK1, TK2.
  Deoxyuridine <=> dUMP. dUMP + H2O <=> Deoxyuridine + Orthophosphate (R02102, EC 3.1.3.5, 3.1.3.89). Catalysed by 5'-nucleotidase: NT5C1B, NT5C, 104570703, NT5C2, NT5C1A, NT5M; 5'-deoxynucleotidase: HDDC2; 5'-nucleotidase: NT5E.
  Deoxyuridine <=> Uracil. Deoxyuridine + Orthophosphate <=> Uracil + 2-Deoxy-D-ribose 1-phosphate (R02484, EC 2.4.2.3, 2.4.2.1). Catalysed by uridine phosphorylase: UPP1; purine-nucleoside phosphorylase: PNP.
  (R)-Lactaldehyde <=> Methylglyoxal. (R)-Lactaldehyde + NAD+ <=> Methylglyoxal + NADH + H+ (R02527, EC 1.1.1.79). Catalysed by glyoxylate/hydroxypyruvate reductase: GRHPR.
  (R)-S-Lactoylglutathione <=> Methylglyoxal. (R)-S-Lactoylglutathione <=> Glutathione + Methylglyoxal (R02530, EC 4.4.1.5). Catalysed by lactoylglutathione lyase: GLO1 (104574334).
  Prostaglandin F2alpha <=> Prostaglandin E2. Prostaglandin F2alpha + NADP+ <=> Prostaglandin E2 + NADPH + H+ (R02581, EC 1.1.1.184, 1.1.1.189). Catalysed by carbonyl reductase 1: 104573444.
  Prostaglandin E2 <=> Prostaglandin H2. Prostaglandin H2 <=> Prostaglandin E2 (R02265, EC 5.3.99.3). Catalysed by microsomal prostaglandin-E synthase 1: PTGES (104564542); cytosolic prostaglandin-E synthase: PTGES3 (104569457).
  N-Trimethyl-2-aminoethylphosphonate <=> CMP-N-trimethyl-2-aminoethylphosphonate. CTP + N-Trimethyl-2-aminoethylphosphonate <=> Diphosphate + CMP-N-trimethyl-2-aminoethylphosphonate (R02590, EC 2.7.7.15). Catalysed by choline-phosphate cytidylyltransferase: PCYT1A, PCYT1B.
  CMP-N-trimethyl-2-aminoethylphosphonate <=> Diacylglyceryl-N-trimethyl-2-aminoethylphosphonate. CMP-N-trimethyl-2-aminoethylphosphonate + 1,2-Diacyl-sn-glycerol <=> CMP + Diacylglyceryl-N-trimethyl-2-aminoethylphosphonate (R04922, EC 2.7.8.2). Catalysed by diacylglycerol cholinephosphotransferase: CHPT1; choline/ethanolamine phosphotransferase: CEPT1.
  beta-D-Fructose 2,6-bisphosphate <=> beta-D-Fructose 6-phosphate. beta-D-Fructose 2,6-bisphosphate + H2O <=> beta-D-Fructose 6-phosphate + Orthophosphate (R02731, EC 3.1.3.46). Catalysed by 6-phosphofructo-2-kinase / fructose-2,6-biphosphatase 3: PFKFB3 (104581200); fructose-2,6-bisphosphatase: TIGAR (104575217).
  beta-D-Fructose 6-phosphate <=> alpha-D-Glucose 6-phosphate. alpha-D-Glucose 6-phosphate <=> beta-D-Fructose 6-phosphate (R02740, EC 5.3.1.9). Catalysed by glucose-6-phosphate isomerase: GPI.
  2-Deoxy-D-ribose 1-phosphate <=> 2-Deoxy-D-ribose 5-phosphate (R02749, EC 5.4.2.7). Catalysed by phosphoglucomutase / phosphopentomutase: PGM2.
  2-Deoxy-D-ribose 5-phosphate <=> D-Glyceraldehyde 3-phosphate. 2-Deoxy-D-ribose 5-phosphate <=> D-Glyceraldehyde 3-phosphate + Acetaldehyde (R01066, EC 4.1.2.4). Catalysed by deoxyribose-phosphate aldolase: DERA (104567474).
  2-Deoxy-D-ribose 5-phosphate <=> Deoxyribose. 2-Deoxy-D-ribose 5-phosphate + ADP <=> Deoxyribose + ATP (R02750, EC 2.7.1.15). Catalysed by ribokinase: RBKS.
  3-Oxoacyl-[acyl-carrier protein] <=> (3R)-3-Hydroxyacyl-[acyl-carrier protein]. (3R)-3-Hydroxyacyl-[acyl-carrier protein] + NADP+ <=> 3-Oxoacyl-[acyl-carrier protein] + NADPH + H+ (R02767, EC 1.1.1.-). Catalysed by carbonyl reductase 4 / 3-oxoacyl-[acyl-carrier protein] reductase beta subunit: CBR4.
  P1,P4-Bis(5'-xanthosyl) tetraphosphate <=> XTP. P1,P4-Bis(5'-xanthosyl) tetraphosphate + H2O <=> XTP + Xanthosine 5'-phosphate (R02805, EC 3.6.1.17). Catalysed by bis(5'-nucleosidyl)-tetraphosphatase: NUDT2.
  XTP <=> Xanthosine 5'-phosphate. XTP + H2O <=> Xanthosine 5'-phosphate + Diphosphate (R02720, EC 3.6.1.66). Catalysed by XTP/dITP diphosphohydrolase: ITPA.
  5-Hydroxyindoleacetaldehyde <=> Serotonin. Serotonin + H2O + Oxygen <=> 5-Hydroxyindoleacetaldehyde + Ammonia + Hydrogen peroxide (R02908, EC 1.4.3.4). Catalysed by monoamine oxidase: MAOA, 104569722.
  Pantetheine <=> Pantetheine 4'-phosphate. ATP + Pantetheine <=> ADP + Pantetheine 4'-phosphate (R02971, EC 2.7.1.33). Catalysed by type II pantothenate kinase: PANK3, PANK2, PANK1.
  Pantetheine <=> Pantothenate. Pantetheine + H2O <=> Pantothenate + Cysteamine (R02973, EC 3.5.1.92). Catalysed by pantetheine hydrolase: 104564311, 104574506.
  Leukotriene B4 <=> Leukotriene A4. Leukotriene A4 + H2O <=> Leukotriene B4 (R03057, EC 3.3.2.6). Catalysed by leukotriene-A4 hydrolase: LTA4H (104574371).
  Leukotriene A4 <=> 5(S)-HPETE. 5(S)-HPETE <=> Leukotriene A4 + H2O (R03058, EC 1.13.11.34). Catalysed by arachidonate 5-lipoxygenase: ALOX5 (104577674).
  5(S)-HPETE <=> Arachidonate. Arachidonate + Oxygen <=> 5(S)-HPETE (R01595, EC 1.13.11.34). Catalysed by arachidonate 5-lipoxygenase: ALOX5.
  5(S)-HPETE <=> 5(S)-HETE. 2 Glutathione + 5(S)-HPETE <=> Glutathione disulfide + 5(S)-HETE + H2O (R07034, EC 1.11.1.12). Catalysed by phospholipid-hydroperoxide glutathione peroxidase: GPX4.
  Leukotriene C4 <=> Leukotriene A4. Leukotriene A4 + Glutathione <=> Leukotriene C4 (R03059, EC 4.4.1.20). Catalysed by leukotriene-C4 synthase: 104571334, 104571336.
  3-Mercaptolactate <=> Mercaptopyruvate. 3-Mercaptolactate + NAD+ <=> Mercaptopyruvate + NADH + H+ (R03104, EC 1.1.1.27). Catalysed by L-lactate dehydrogenase: LDHB, LDHA.
  N-Formyl-L-aspartate <=> L-Aspartate. N-Formyl-L-aspartate + H2O <=> Formate + L-Aspartate (R00526, EC 3.5.1.15). Catalysed by aspartoacylase: ASPA.
  4-Trimethylammoniobutanal <=> 4-Trimethylammoniobutanoate. 4-Trimethylammoniobutanal + NAD+ + H2O <=> 4-Trimethylammoniobutanoate + NADH + H+ (R03283, EC 1.2.1.3, 1.2.1.47). Catalysed by aldehyde dehydrogenase (NAD+): ALDH2, 104571459, 104578558; aldehyde dehydrogenase family 9 member A1: ALDH9A1; aldehyde dehydrogenase family 7 member A1: ALDH7A1.
  Pseudouridine <=> Pseudouridine 5'-phosphate. ATP + Pseudouridine <=> ADP + Pseudouridine 5'-phosphate (R03315, EC 2.7.1.83). Catalysed by pseudouridylate synthase / pseudouridine kinase: 104574606.
  D-myo-Inositol 1,3-bisphosphate <=> Inositol 1-phosphate. D-myo-Inositol 1,3-bisphosphate + H2O <=> Inositol 1-phosphate + Orthophosphate (R03330, EC 3.1.3.64). Catalysed by myotubularin: MTM1.
  Protein lysine <=> Procollagen 5-hydroxy-L-lysine. Protein lysine + 2-Oxoglutarate + Oxygen <=> Procollagen 5-hydroxy-L-lysine + Succinate + CO2 (R03376, EC 1.14.11.4). Catalysed by procollagen-lysine,2-oxoglutarate 5-dioxygenase 1: PLOD1 (104574233); procollagen-lysine,2-oxoglutarate 5-dioxygenase 2: PLOD2 (104574498).
  Procollagen 5-hydroxy-L-lysine <=> 5-(D-Galactosyloxy)-L-lysine-procollagen. UDP-alpha-D-galactose + Procollagen 5-hydroxy-L-lysine <=> UDP + 5-(D-Galactosyloxy)-L-lysine-procollagen (R03380, EC 2.4.1.50). Catalysed by collagen beta-1,O-galactosyltransferase: COLGALT1 (104565301), COLGALT2 (104566568).
  L-Hydroxylysine <=> 5-Phosphooxy-L-lysine. GTP + L-Hydroxylysine <=> GDP + 5-Phosphooxy-L-lysine (R03378, EC 2.7.1.81). Catalysed by hydroxylysine kinase: HYKK (104564417).
  5-Phosphooxy-L-lysine <=> L-2-Aminoadipate 6-semialdehyde. 5-Phosphooxy-L-lysine + H2O <=> L-2-Aminoadipate 6-semialdehyde + Ammonia + Orthophosphate (R10270, EC 4.2.3.134). Catalysed by 5-phosphonooxy-L-lysine phospho-lyase: PHYKPL (104568682).
  1-(1-Alkenyl)-sn-glycero-3-phosphoethanolamine <=> sn-Glycero-3-phosphoethanolamine. 1-(1-Alkenyl)-sn-glycero-3-phosphoethanolamine + H2O <=> Aldehyde + sn-Glycero-3-phosphoethanolamine (R03415, EC 3.3.2.2). Catalysed by alkenylglycerophosphocholine hydrolase: TMEM86A (104575394).
  N6,N6,N6-Trimethyl-L-lysine <=> (3S)-3-Hydroxy-N6,N6,N6-trimethyl-L-lysine. N6,N6,N6-Trimethyl-L-lysine + 2-Oxoglutarate + Oxygen <=> (3S)-3-Hydroxy-N6,N6,N6-trimethyl-L-lysine + Succinate + CO2 (R03451, EC 1.14.11.8). Catalysed by trimethyllysine dioxygenase: TMLHE (104574261).
  1D-myo-Inositol 3,4,5,6-tetrakisphosphate <=> 1D-myo-Inositol 1,3,4,5,6-pentakisphosphate. ATP + 1D-myo-Inositol 3,4,5,6-tetrakisphosphate <=> ADP + 1D-myo-Inositol 1,3,4,5,6-pentakisphosphate (R03479, EC 2.7.1.134). Catalysed by inositol-1,3,4-trisphosphate 5/6-kinase / inositol-tetrakisphosphate 1-kinase: ITPK1.
  Phylloquinone <=> Vitamin K1 epoxide. Phylloquinone + Oxidized dithiothreitol + H2O <=> Vitamin K1 epoxide + Dithiothreitol (R03511, EC 1.17.4.4). Catalysed by vitamin-K-epoxide reductase (warfarin-sensitive): VKORC1L1 (104567832).
  2-Hydroxyglutarate <=> 2-Oxoglutarate. 2-Hydroxyglutarate + FAD <=> 2-Oxoglutarate + FADH2 (R03534, EC 1.1.99.2). Catalysed by 2-hydroxyglutarate dehydrogenase: L2HGDH (104568128).
  L-Selenocysteine <=> L-Alanine + Hydrogen selenide. L-Selenocysteine + Reduced acceptor <=> Hydrogen selenide + L-Alanine + Acceptor (R03599, EC 4.4.1.16). Catalysed by selenocysteine lyase: SCLY (104573296).
  Hydrogen selenide <=> Selenophosphoric acid. ATP + Hydrogen selenide + H2O <=> AMP + Selenophosphoric acid + Orthophosphate (R03595, EC 2.7.9.3). Catalysed by selenide, water dikinase: SEPHS1 (104567456).
  Selenophosphoric acid <=> L-Selenocysteinyl-tRNA(Sec). O-Phosphoseryl-tRNA(Sec) + Selenophosphoric acid + H2O <=> L-Selenocysteinyl-tRNA(Sec) + 2 Orthophosphate (R08224, EC 2.9.1.2). Catalysed by O-phospho-L-seryl-tRNASec:L-selenocysteinyl-tRNA synthase: SEPSECS (104575540).
  Linoleate <=> Phosphatidylcholine. Phosphatidylcholine + H2O <=> 1-Acyl-sn-glycero-3-phosphocholine + Linoleate (R07064, EC 3.1.1.4). Catalysed by secretory phospholipase A2: 104565214, PLA2G10, PLA2G12B, PLA2G12A, 104580484, PLA2G1B; cytosolic phospholipase A2: PLA2G4E, 104571877, 104572318, 104572319, 104572320, 104572321, 104574541, 104574542, 104576791, PLA2G4B; calcium-independent phospholipase A2: PLA2G6.
  Glutaminyl-tRNA <=> L-Glutamine. ATP + L-Glutamine + tRNA(Gln) <=> AMP + Diphosphate + Glutaminyl-tRNA (R03652, EC 6.1.1.18). Catalysed by glutaminyl-tRNA synthetase: QARS1 (104570084).
  L-Dopachrome <=> 5,6-Dihydroxyindole-2-carboxylate (R03673, EC 5.3.3.12). Catalysed by dopachrome tautomerase: DCT (104577981).
  5,6-Dihydroxyindole-2-carboxylate <=> 5,6-Indolequinone-2-carboxylic acid. 2 5,6-Dihydroxyindole-2-carboxylate + Oxygen <=> 2 5,6-Indolequinone-2-carboxylic acid + 2 H2O (R08965, EC 1.14.18.-). Catalysed by tyrosinase-related protein 1: TYRP1 (104577813).
  5,6-Dihydroxyindole <=> Indole-5,6-quinone. 2 5,6-Dihydroxyindole + Oxygen <=> 2 Indole-5,6-quinone + 2 H2O (R04884, EC 1.14.18.1). Catalysed by tyrosinase: TYR.
  Aminoacetone <=> Methylglyoxal. Aminoacetone + H2O + Oxygen <=> Methylglyoxal + Ammonia + Hydrogen peroxide (R02529, EC 1.4.3.21, 1.4.3.4). Catalysed by monoamine oxidase: MAOA, 104569722; primary-amine oxidase: AOC2.
  Linoleoyl-CoA <=> gamma-Linolenoyl-CoA. Linoleoyl-CoA + 2 Ferrocytochrome b5 + Oxygen + 2 H+ <=> gamma-Linolenoyl-CoA + 2 Ferricytochrome b5 + 2 H2O (R03814, EC 1.14.19.3). Catalysed by acyl-CoA 6-desaturase (Delta-6 desaturase): 104566742.
  Tryparedoxin <=> Tryparedoxin disulfide. 2'-Deoxyribonucleoside diphosphate + Tryparedoxin disulfide + H2O <=> Ribonucleoside diphosphate + Tryparedoxin (R08363, EC 1.17.4.1). Catalysed by ribonucleoside-diphosphate reductase subunit M1: RRM1; ribonucleoside-diphosphate reductase subunit M2: RRM2B, RRM2.
  Protein lysine <=> Protein N6-methyl-L-lysine. Protein lysine + S-Adenosyl-L-methionine <=> Protein N6-methyl-L-lysine + S-Adenosyl-L-homocysteine (R03875, EC 2.1.1.354, 2.1.1.355, 2.1.1.356, 2.1.1.357, 2.1.1.359, 2.1.1.360, 2.1.1.361, 2.1.1.364, 2.1.1.367, 2.1.1.370, 2.1.1.371, 2.1.1.60). Catalysed by [histone H3]-lysine9 N-methyltransferase (ecotropic virus integration site 1 protein): MECOM (104571520); [histone H3]-lysine4 N-trimethyltransferase ASH1L: ASH1L (104565882); [histone H3]-lysine4 N-trimethyltransferase MLL1: KMT2A (104580926); [histone H3]-lysine4 N-trimethyltransferase MLL3: KMT2C (104569024); [histone H3]-lysine4 N-trimethyltransferase MLL5: 104570786; [histone H3]-lysine9 N-trimethyltransferase SUV39H: SUV39H2 (104569918); [histone H3]-lysine9 N-trimethyltransferase EHMT: EHMT1 (104568739); [histone H3]-lysine4 N-trimethyltransferase SETD1: SETD1B (104578305); [histone H3]-lysine36 N-trimethyltransferase: SETD2 (104570962); [histone H3]-lysine36 N-dimethyltransferase NSD2: NSD2 (104572916); [histone H3]-lysine4 N-dimethyltransferase / [histone H3]-lysine27 N-dimethyltransferase: NSD3 (104576679); [histone H3]-lysine4/36 N-trimethyltransferase SMYD: SMYD3 (104567692), SMYD1 (104570650), SMYD2 (104574118); [histone H3]-lysine79 N-trimethyltransferase: DOT1L (104564488); [histone H4]-lysine20 N-methyltransferase SETD8: KMT5A (104574851); [histone H3]-lysine27 N-trimethyltransferase EZH2: EZH2 (104567375); [histone H3]-lysine4 N-methyltransferase: SETD7 (104572216); [histone H3]-lysine9 N-trimethyltransferase PRDM2: PRDM2 (104569140); [histone H3]-lysine36 N-dimethyltransferase SETMAR: 104568962; [histone H3]-lysine36 N-dimethyltransferase NSD1: NSD1 (104571955); [histone H3]-lysine27 N-trimethyltransferase EZH1: EZH1 (104578212); [histone H3]-lysine9 N-trimethyltransferase SETDB2: SETDB2 (104564711); calmodulin-lysine N-methyltransferase: CAMKMT (104575377); [histone H4]-lysine20 N-methyltransferase PRDM6: PRDM6 (104580314); [histone H3]-lysine9 N-methyltransferase: PRDM16 (104569464).
  Protein N6-methyl-L-lysine <=> Protein N6,N6-dimethyl-L-lysine. S-Adenosyl-L-methionine + Protein N6-methyl-L-lysine <=> S-Adenosyl-L-homocysteine + Protein N6,N6-dimethyl-L-lysine (R04866, EC 2.1.1.354, 2.1.1.355, 2.1.1.356, 2.1.1.357, 2.1.1.359, 2.1.1.360, 2.1.1.362, 2.1.1.370, 2.1.1.371, 2.1.1.60). Catalysed by [histone H3]-lysine4 N-trimethyltransferase ASH1L: ASH1L; [histone H3]-lysine4 N-trimethyltransferase MLL1: KMT2A; [histone H3]-lysine4 N-trimethyltransferase MLL3: KMT2C; [histone H3]-lysine4 N-trimethyltransferase MLL5: 104570786; [histone H3]-lysine9 N-trimethyltransferase SUV39H: SUV39H2; [histone H3]-lysine9 N-trimethyltransferase EHMT: EHMT1; [histone H3]-lysine4 N-trimethyltransferase SETD1: SETD1B; [histone H3]-lysine36 N-trimethyltransferase: SETD2; [histone H3]-lysine36 N-dimethyltransferase NSD2: NSD2; [histone H3]-lysine4 N-dimethyltransferase / [histone H3]-lysine27 N-dimethyltransferase: NSD3; [histone H3]-lysine4/36 N-trimethyltransferase SMYD: SMYD3, SMYD1, SMYD2; [histone H3]-lysine79 N-trimethyltransferase: DOT1L; [histone H4]-N-methyl-L-lysine20 N-methyltransferase: KMT5B (104580551); [histone H3]-lysine27 N-trimethyltransferase EZH2: EZH2; [histone H3]-lysine9 N-trimethyltransferase PRDM2: PRDM2; [histone H3]-lysine36 N-dimethyltransferase SETMAR: 104568962; [histone H3]-lysine36 N-dimethyltransferase NSD1: NSD1; [histone H3]-lysine27 N-trimethyltransferase EZH1: EZH1; [histone H3]-lysine9 N-trimethyltransferase SETDB2: SETDB2; calmodulin-lysine N-methyltransferase: CAMKMT.
  Protein N6,N6-dimethyl-L-lysine <=> Protein N6,N6,N6-trimethyl-L-lysine. S-Adenosyl-L-methionine + Protein N6,N6-dimethyl-L-lysine <=> S-Adenosyl-L-homocysteine + Protein N6,N6,N6-trimethyl-L-lysine (R04867, EC 2.1.1.354, 2.1.1.355, 2.1.1.356, 2.1.1.359, 2.1.1.360, 2.1.1.366, 2.1.1.60). Catalysed by [histone H3]-lysine4 N-trimethyltransferase ASH1L: ASH1L; [histone H3]-lysine4 N-trimethyltransferase MLL1: KMT2A; [histone H3]-lysine4 N-trimethyltransferase MLL3: KMT2C; [histone H3]-lysine4 N-trimethyltransferase MLL5: 104570786; [histone H3]-lysine9 N-trimethyltransferase SUV39H: SUV39H2; [histone H3]-lysine9 N-trimethyltransferase EHMT: EHMT1; [histone H3]-N6,N6-dimethyl-lysine9 N-methyltransferase: SETDB1 (104573259); [histone H3]-lysine4 N-trimethyltransferase SETD1: SETD1B; [histone H3]-lysine36 N-trimethyltransferase: SETD2; [histone H3]-lysine36 N-dimethyltransferase NSD2: NSD2; [histone H3]-lysine4 N-dimethyltransferase / [histone H3]-lysine27 N-dimethyltransferase: NSD3; [histone H3]-lysine4/36 N-trimethyltransferase SMYD: SMYD3, SMYD1, SMYD2; [histone H3]-lysine79 N-trimethyltransferase: DOT1L; [histone H3]-lysine27 N-trimethyltransferase EZH2: EZH2; [histone H3]-lysine9 N-trimethyltransferase PRDM2: PRDM2; [histone H3]-lysine36 N-dimethyltransferase NSD1: NSD1; [histone H3]-lysine27 N-trimethyltransferase EZH1: EZH1; [histone H3]-lysine9 N-trimethyltransferase SETDB2: SETDB2; calmodulin-lysine N-methyltransferase: CAMKMT.
  Glutaminyl-tRNA <=> L-Glutamyl-tRNA(Gln). Glutaminyl-tRNA + L-Glutamate + Orthophosphate + ADP <=> L-Glutamyl-tRNA(Gln) + L-Glutamine + ATP + H2O (R03905, EC 6.3.5.7). Catalysed by aspartyl-tRNA(Asn)/glutamyl-tRNA(Gln) amidotransferase subunit A: QRSL1 (104578218); aspartyl-tRNA(Asn)/glutamyl-tRNA(Gln) amidotransferase subunit B: GATB (104566328); aspartyl-tRNA(Asn)/glutamyl-tRNA(Gln) amidotransferase subunit C: GATC (104581137).
  Chondroitin <=> Dermatan (R04104, EC 5.1.3.19). Catalysed by chondroitin-glucuronate 5-epimerase: DSEL (104569314), DSE (104574997).
  3-Hydroxyisovaleryl-CoA <=> 3-Methylcrotonyl-CoA. 3-Hydroxyisovaleryl-CoA <=> 3-Methylcrotonyl-CoA + H2O (R04137, EC 4.2.1.17). Catalysed by enoyl-CoA hydratase: ECHS1; enoyl-CoA hydratase / 3-hydroxyacyl-CoA dehydrogenase / 3,2-trans-enoyl-CoA isomerase: EHHADH; enoyl-CoA hydratase / long-chain 3-hydroxyacyl-CoA dehydrogenase: HADHA.
  2-Acyl-1-alkyl-sn-glycero-3-phosphate <=> 1-Alkyl-2-acylglycerol. 2-Acyl-1-alkyl-sn-glycero-3-phosphate + H2O <=> 1-Alkyl-2-acylglycerol + Orthophosphate (R04162, EC 3.1.3.4). Catalysed by phospholipid phosphatase: PLPP3, PLPP1, PLPP2.
  Globoside <=> alpha-D-Galactosyl-(1->4)-beta-D-galactosyl-(1->4)-beta-D-glucosyl-(1<->1)-ceramide. alpha-D-Galactosyl-(1->4)-beta-D-galactosyl-(1->4)-beta-D-glucosyl-(1<->1)-ceramide + N-Acetyl-D-galactosamine <=> Globoside + H2O (R04184, EC 3.2.1.52). Catalysed by hexosaminidase: HEXB, HEXA.
  alpha-D-Galactosyl-(1->4)-beta-D-galactosyl-(1->4)-beta-D-glucosyl-(1<->1)-ceramide <=> Lactosylceramide. alpha-D-Galactosyl-(1->4)-beta-D-galactosyl-(1->4)-beta-D-glucosyl-(1<->1)-ceramide + H2O <=> D-Galactose + Lactosylceramide (R03618, EC 3.2.1.22). Catalysed by alpha-galactosidase: GLA.
  (2S,3S)-3-Hydroxy-2-methylbutanoyl-CoA <=> 2-Methylacetoacetyl-CoA. (2S,3S)-3-Hydroxy-2-methylbutanoyl-CoA + NAD+ <=> 2-Methylacetoacetyl-CoA + NADH + H+ (R04203, EC 1.1.1.35). Catalysed by 3-hydroxyacyl-CoA dehydrogenase: HADH; enoyl-CoA hydratase / 3-hydroxyacyl-CoA dehydrogenase / 3,2-trans-enoyl-CoA isomerase: EHHADH.
  (2S,3S)-3-Hydroxy-2-methylbutanoyl-CoA <=> 2-Methylbut-2-enoyl-CoA. (2S,3S)-3-Hydroxy-2-methylbutanoyl-CoA <=> 2-Methylbut-2-enoyl-CoA + H2O (R04204, EC 4.2.1.17). Catalysed by enoyl-CoA hydratase: ECHS1; enoyl-CoA hydratase / 3-hydroxyacyl-CoA dehydrogenase / 3,2-trans-enoyl-CoA isomerase: EHHADH; enoyl-CoA hydratase / long-chain 3-hydroxyacyl-CoA dehydrogenase: HADHA.
  2-Methylbut-2-enoyl-CoA <=> (S)-2-Methylbutanoyl-CoA. (S)-2-Methylbutanoyl-CoA + Acceptor <=> 2-Methylbut-2-enoyl-CoA + Reduced acceptor (R03172, EC 1.3.8.1, 1.3.8.5, 1.3.8.7). Catalysed by butyryl-CoA dehydrogenase: ACADS; acyl-CoA dehydrogenase: ACADM; short-chain 2-methylacyl-CoA dehydrogenase: ACADSB.
  2-Aminoethylphosphonate <=> CMP-2-aminoethylphosphonate. CTP + 2-Aminoethylphosphonate <=> Diphosphate + CMP-2-aminoethylphosphonate (R04247, EC 2.7.7.14). Catalysed by ethanolamine-phosphate cytidylyltransferase: PCYT2.
  CMP-2-aminoethylphosphonate <=> Diacylglyceryl-2-aminoethylphosphonate. CMP-2-aminoethylphosphonate + 1,2-Diacyl-sn-glycerol <=> CMP + Diacylglyceryl-2-aminoethylphosphonate (R04920, EC 2.7.8.1). Catalysed by ethanolaminephosphotransferase: 104570831, SELENOI; choline/ethanolamine phosphotransferase: CEPT1.
  trans-3-Hydroxy-L-proline <=> 1-Pyrroline-2-carboxylate. trans-3-Hydroxy-L-proline <=> 1-Pyrroline-2-carboxylate + H2O (R04374, EC 4.2.1.77). Catalysed by trans-L-3-hydroxyproline dehydratase: L3HYPDH (104568158).
  O-1-Alk-1-enyl-2-acyl-sn-glycero-3-phosphoethanolamine <=> 1-Alkenyl-2-acylglycerol. O-1-Alk-1-enyl-2-acyl-sn-glycero-3-phosphoethanolamine + CMP <=> 1-Alkenyl-2-acylglycerol + CDP-ethanolamine (R07384, EC 2.7.8.1). Catalysed by ethanolaminephosphotransferase: 104570831, SELENOI; choline/ethanolamine phosphotransferase: CEPT1.
  O-1-Alk-1-enyl-2-acyl-sn-glycero-3-phosphoethanolamine <=> 2-Acyl-1-(1-alkenyl)-sn-glycero-3-phosphate. O-1-Alk-1-enyl-2-acyl-sn-glycero-3-phosphoethanolamine + H2O <=> 2-Acyl-1-(1-alkenyl)-sn-glycero-3-phosphate + Ethanolamine (R07385, EC 3.1.4.4). Catalysed by phospholipase D1/2: PLD1; phospholipase D3/4: PLD4, PLD3.
  Phosphatidylinositol-3,4,5-trisphosphate <=> 1-Phosphatidyl-D-myo-inositol 4,5-bisphosphate. Phosphatidylinositol-3,4,5-trisphosphate + H2O <=> 1-Phosphatidyl-D-myo-inositol 4,5-bisphosphate + Orthophosphate (R04513, EC 3.1.3.67). Catalysed by phosphatidylinositol-3,4,5-trisphosphate 3-phosphatase and dual-specificity protein phosphatase PTEN: PTEN.
  Phosphatidylinositol-3,4,5-trisphosphate <=> 1-Phosphatidyl-D-myo-inositol 4,5-bisphosphate. ATP + 1-Phosphatidyl-D-myo-inositol 4,5-bisphosphate <=> ADP + Phosphatidylinositol-3,4,5-trisphosphate (R04545, EC 2.7.1.153). Catalysed by phosphatidylinositol-4,5-bisphosphate 3-kinase catalytic subunit alpha/beta/delta: PIK3CA (104568930), PIK3CD (104569264), PIK3CB (104575706); phosphatidylinositol-4,5-bisphosphate 3-kinase catalytic subunit gamma: PIK3CG (104573030).
  D-Galactosyl-N-acetyl-D-galactosaminyl-(N-acetylneuraminyl)-D-galactosyl-D-glucosylceramide <=> N-Acetyl-D-galactosaminyl-(N-acetylneuraminyl)-D-galactosyl-D-glucosylceramide. D-Galactosyl-N-acetyl-D-galactosaminyl-(N-acetylneuraminyl)-D-galactosyl-D-glucosylceramide + H2O <=> N-Acetyl-D-galactosaminyl-(N-acetylneuraminyl)-D-galactosyl-D-glucosylceramide + D-Galactose (R04633, EC 3.2.1.23). Catalysed by beta-galactosidase: GLB1.
  N-Acetyl-D-galactosaminyl-(N-acetylneuraminyl)-D-galactosyl-D-glucosylceramide <=> GM3. N-Acetyl-D-galactosaminyl-(N-acetylneuraminyl)-D-galactosyl-D-glucosylceramide + H2O <=> GM3 + N-Acetyl-D-galactosamine (R04586, EC 3.2.1.52). Catalysed by hexosaminidase: HEXB, HEXA.
  GM3 <=> Lactosylceramide. Lactosylceramide + N-Acetylneuraminate <=> GM3 + H2O (R03491, EC 3.2.1.18). Catalysed by sialidase-2/3/4: NEU2, NEU4.
  17alpha,21-Dihydroxy-5beta-pregnane-3,11,20-trione <=> Cortisone. 17alpha,21-Dihydroxy-5beta-pregnane-3,11,20-trione + NADP+ <=> Cortisone + NADPH + H+ (R02893, EC 1.3.1.3). Catalysed by 3-oxo-5-beta-steroid 4-dehydrogenase: AKR1D1.
  Dihydrocortisol <=> Cortisol. Dihydrocortisol + NADP+ <=> Cortisol + NADPH + H+ (R02841, EC 1.3.1.3). Catalysed by 3-oxo-5-beta-steroid 4-dehydrogenase: AKR1D1.
  21-Deoxycortisol <=> 11beta-Hydroxyprogesterone. 21-Deoxycortisol + [Oxidized NADPH---hemoprotein reductase] + H2O <=> 11beta-Hydroxyprogesterone + [Reduced NADPH---hemoprotein reductase] + Oxygen (R04852, EC 1.14.14.19). Catalysed by steroid 17alpha-monooxygenase / 17alpha-hydroxyprogesterone deacetylase: CYP17A1.
  5-Hydroxyindoleacetaldehyde <=> 5-Hydroxyindoleacetate. 5-Hydroxyindoleacetaldehyde + NAD+ + H2O <=> 5-Hydroxyindoleacetate + H+ + NADH (R04903, EC 1.2.1.3). Catalysed by aldehyde dehydrogenase (NAD+): ALDH2, 104571459, 104578558; aldehyde dehydrogenase family 9 member A1: ALDH9A1; aldehyde dehydrogenase family 7 member A1: ALDH7A1.
  5-Hydroxyindoleacetaldehyde <=> 5-Hydroxyindoleacetate. 5-Hydroxyindoleacetaldehyde + Oxygen + H2O <=> 5-Hydroxyindoleacetate + Hydrogen peroxide (R04904, EC 1.2.3.1). Catalysed by aldehyde oxidase: 104565871, AOX1.
  5-Hydroxykynurenamine <=> 4,6-Dihydroxyquinoline. 5-Hydroxykynurenamine + H2O + Oxygen <=> 4,6-Dihydroxyquinoline + Ammonia + Hydrogen peroxide + H2O (R04908, EC 1.4.3.4). Catalysed by monoamine oxidase: MAOA, 104569722.
  5-Hydroxykynurenamine <=> 5-Hydroxykynurenine. 5-Hydroxykynurenamine + CO2 <=> 5-Hydroxykynurenine (R04909, EC 4.1.1.28). Catalysed by aromatic-L-amino-acid/L-tryptophan decarboxylase: DDC.
  Se-Methyl-L-selenocysteine <=> Methaneselenol. Se-Methyl-L-selenocysteine + H2O <=> Pyruvate + Ammonia + Methaneselenol (R09366, EC 4.4.1.1, 4.4.1.13). Catalysed by kynurenine---oxoglutarate transaminase / cysteine-S-conjugate beta-lyase / glutamine---phenylpyruvate transaminase: KYAT3, KYAT1; cystathionine gamma-lyase: CTH.
  L-Selenocystathionine <=> Selenohomocysteine. L-Selenocystathionine + H2O <=> Selenohomocysteine + Ammonia + Pyruvate (R04941, EC 4.4.1.13). Catalysed by kynurenine---oxoglutarate transaminase / cysteine-S-conjugate beta-lyase / glutamine---phenylpyruvate transaminase: KYAT3, KYAT1.
  Selenohomocysteine <=> L-Selenomethionine. Selenohomocysteine + 5-Methyltetrahydropteroyltri-L-glutamate <=> L-Selenomethionine + Tetrahydropteroyltri-L-glutamate (R09365, EC 2.1.1.13). Catalysed by 5-methyltetrahydrofolate--homocysteine methyltransferase: MTR.
  L-Selenomethionine <=> Methaneselenol. L-Selenomethionine + H2O <=> Methaneselenol + Ammonia + 2-Oxobutanoate (R04770, EC 4.4.1.1). Catalysed by cystathionine gamma-lyase: CTH.
  L-Selenomethionine <=> Selenomethionyl-tRNA(Met). ATP + L-Selenomethionine + tRNA(Met) <=> AMP + Diphosphate + Selenomethionyl-tRNA(Met) (R04773, EC 6.1.1.10). Catalysed by methionyl-tRNA synthetase: MARS2 (104578136).
  D-Urobilinogen <=> Bilirubin beta-diglucuronide. Bilirubin beta-diglucuronide + 2 H2O + 3 Reduced acceptor <=> D-Urobilinogen + 2 D-Glucuronate + 3 Acceptor (R04979, EC 3.2.1.31). Catalysed by beta-glucuronidase: GUSB.
  GA1 <=> GA2. GA1 + H2O <=> GA2 + D-Galactose (R05112, EC 3.2.1.23). Catalysed by beta-galactosidase: GLB1.
  GA2 <=> Lactosylceramide. GA2 + H2O <=> Lactosylceramide + N-Acetyl-D-galactosamine (R03492, EC 3.2.1.52). Catalysed by hexosaminidase: HEXB, HEXA.
  trans-3-Chloroacrylic acid <=> trans-3-Chloroallyl aldehyde. trans-3-Chloroallyl aldehyde + H2O <=> trans-3-Chloroacrylic acid + 2 H+ (R05237, EC 1.2.1.3). Catalysed by aldehyde dehydrogenase (NAD+): ALDH2, 104571459, 104578558.
  trans-3-Chloroallyl aldehyde <=> trans-3-Chloro-2-propene-1-ol. trans-3-Chloro-2-propene-1-ol + NAD+ <=> trans-3-Chloroallyl aldehyde + NADH + H+ (R05233, EC 1.1.1.1). Catalysed by S-(hydroxymethyl)glutathione dehydrogenase / alcohol dehydrogenase: ADH5, 104579628.
  cis-3-Chloroacrylic acid <=> cis-3-Chloroallyl aldehyde. cis-3-Chloroallyl aldehyde + H2O <=> cis-3-Chloroacrylic acid + 2 H+ (R05238, EC 1.2.1.3). Catalysed by aldehyde dehydrogenase (NAD+): ALDH2, 104571459, 104578558.

Name of this pathway: Metabolic pathways - Tinamus guttatus (white-throated tinamou)
KEGG pathway tgt01100
